# DNA replication - Enterobacter cloacae ECNIH2
KEGG pathway ecle03030
Organism: Enterobacter cloacae ECNIH2 (Prokaryotes > Bacteria > Enterobacteria > Enterobacter)
Projected from a reference pathway through KEGG orthologs, so not all of it need apply to this organism.
Class: Genetic Information Processing > Replication and repair

Genes
  ECNIH2_14420: DNA polymerase III subunit theta [K02345; EC 2.7.7.7]
  ECNIH2_13395: DNA polymerase III subunit theta [K02345; EC 2.7.7.7]
  ECNIH2_05230: DNA polymerase III subunit epsilon [K02342; EC 2.7.7.7]
  ECNIH2_25060: exonuclease [K02342; EC 2.7.7.7]
  dnaE (ECNIH2_05070): DNA polymerase III subunit alpha [K02337; EC 2.7.7.7]
  ECNIH2_06135: DNA polymerase III subunits gamma and tau [K02343; EC 2.7.7.7]
  ECNIH2_09225: DNA polymerase III subunit delta' [K02341; EC 2.7.7.7]
  holA (ECNIH2_07010): DNA polymerase III subunit delta [K02340; EC 2.7.7.7]
  ECNIH2_04060: DNA polymerase III subunit psi [K02344; EC 2.7.7.7]
  ECNIH2_20865: DNA polymerase III subunit chi [K02339; EC 2.7.7.7]
  ECNIH2_00215: DNA polymerase III subunit beta [K02338; EC 2.7.7.7]
  ECNIH2_02480: DNA helicase [K02314; EC 5.6.2.3]
  ECNIH2_14455: helicase DnaB [K02314; EC 5.6.2.3]
  dnaG (ECNIH2_19965): DNA primase [K02316; EC 2.7.7.101]
  ECNIH2_02515: single-stranded DNA-binding protein [K03111]
  ECNIH2_14545: single-stranded DNA-binding protein [K03111]
  ECNIH2_24170: single-stranded DNA-binding protein [K03111]
  ECNIH2_05225: ribonuclease H [K03469; EC 3.1.26.4]
  rnhB (ECNIH2_05065): ribonuclease HII [K03470; EC 3.1.26.4]
  ECNIH2_23330: DNA polymerase I [K02335; EC 2.7.7.7]
  ligA (ECNIH2_16435): NAD-dependent DNA ligase LigA [K01972; EC 6.5.1.2]
  ligB (ECNIH2_01190): NAD-dependent DNA ligase LigB [K01972; EC 6.5.1.2]
